recon3d_qflux (kemplab/FBA-pipeline): Leukotriene metabolism
Organism: Homo sapiens
35 reactions and 64 genes.

reaction | equation | compartment | EC | gene rule | PMID
Leukotriene-C4 Synthase | Leukotriene A4 + Reduced Glutathione → Leukotriene C4 | cytosol | 4.4.1.20 | LTC4S | -
Gamma-Glutamyltransferase | H+ + Leukotriene C4 → Leukotriene D4 + 5-L-Gamma-Glutamyl Amino Acid | extracellular space | 2.3.2.2 | (GGT6) or (GGT1) or (GGT3P) or (GGT7) or (GGT5) | -
Membrane Dipeptidase | H2O + Leukotriene D4 → Glycine + Leukotriene E4 | extracellular space | 3.4.13.19 | (DPEP1) or (DPEP2) or (DPEP3) | -
HMR_1087 | H+ + Leukotriene E4 → 11-Trans-Leukotriene E4 | cytosol | - | - | -
HMR_1092 | H2O + Leukotriene A4 → 5S,12S-Dihydroxy-6Z,8E,10E,14Z-Eicosatetraenoic Acid | cytosol | 1.14.13.30 | - | -
15-Hydroxyprostaglandin Dehydrogenase (NAD+) | H+ + NADH + 15-Oxo-Lipoxin A4 ⇌ NAD+ + Lipoxin A4 | cytosol | 1.1.1.141 | HPGD | -
15-Hydroxyprostaglandin Dehydrogenase (NAD+) | H+ + NADPH + 13,14-Dihydro-15-Oxo-Lipoxin A4 ⇌ NADP+ + 13,14-Dihydro-Lipoxin A4 | cytosol | 1.1.1.141 | HPGD | -
Carbonyl Reductase (NADPH) | NADP+ + Leukotriene B4 → H+ + NADPH + 12-Oxo-Leukotriene B4 | mitochondrion | 1.1.1.184 | (DHRS4) or (CBR1) or (CBR3) | -
Carbonyl Reductase (NADPH) | NADP+ + 12-Oxo-10,11-Dihydro-20-Cooh-Ltb4 ⇌ H+ + NADPH + 12-Oxo-20-Carboxy-Leukotriene B4 | endoplasmic reticulum | 1.1.1.184 | (DHRS4) or (CBR1) or (CBR3) | -
HMR_1115 | H2O + H+ + 12-Oxo-20-Carboxy-Leukotriene B4 ⇌ 12-Oxo-20-Trihydroxy-Leukotriene B4 | endoplasmic reticulum | - | - | -
Leukotriene-B4 20-Monooxygenase | Oxygen + H+ + NADPH + Leukotriene B4 → H2O + NADP+ + W-Hydroxyl Leukotriene B4 | cytosol | 1.14.13.30 | (CYP4F8) or (CYP4F22) or (CYP4F3) or (CYP4F11) or (CYP4F2) | -
Alcohol Dehydrogenase | NAD+ + W-Hydroxyl Leukotriene B4 ⇌ H+ + NADH + 20-Oxo-Leukotriene B4 | cytosol | 1.1.1.1 | (ADH1A) or (ADH1B) or (ADH1C) or (ADH4) or (ADH5) or (ADH6) or (ADH7) or (ADHFE1) | -
Leukotriene-B4 20-Monooxygenase | Oxygen + H+ + NADPH + Leukotriene B4 → H2O + NADP+ + W-Hydroxyl Leukotriene B4 | mitochondrion | 1.14.13.30 | (CYP4F8) or (CYP4F22) or (CYP4F3) or (CYP4F11) or (CYP4F2) | -
Carbonyl Reductase (NADPH) | H+ + NADPH + 5-Oxo-6-Trans-Leukotriene B4 ⇌ NADP+ + 6-Trans-Leukotriene B4 (5S,12R-Dihydroxy-6E,8E,10E,14Z-Eicosatetraenoic Acid) | peroxisome | 1.1.1.184 | (DHRS4) or (CBR1) or (CBR3) | -
HMR_1150 | H+ + NADPH + 5-Oxo-6-Trans-Leukotriene B4 ⇌ NADP+ + 6,7-Dihydro-5-Oxo-Leukotriene B4 | mitochondrion | - | (CYP4F8) or (CYP2U1) or (CYP1A1) or (CYP1A2) or (CYP1B1) or (CYP2A6) or (CYP2A7) or (CYP3A7) or (CYP2A13) or (CYP2B6) or (CYP2C8) or (CYP2C9) or (CYP2C18) or (CYP2D6) or (CYP2E1) or (CYP2F1) or (CYP2J2) or (CYP3A4) or (CYP3A5) or (CYP4B1) or (CYP19A1) or (CYP4Z1) or (CYP4X1) or (CYP2S1) or (CYP4F11) or (CYP3A43) or (CYP4F12) | -
Unspecific Monooxygenase | H+ + NADPH + 6,7-Dihydro-5-Oxo-Leukotriene B4 ⇌ NADP+ + 6,7-Dihydro-Leukotriene B4 | mitochondrion | 1.14.14.1 | (CYP4F8) or (CYP2U1) or (CYP1A1) or (CYP1A2) or (CYP1B1) or (CYP2A6) or (CYP2A7) or (CYP3A7) or (CYP2A13) or (CYP2B6) or (CYP2C19) or (CYP2C8) or (CYP2C9) or (CYP2C18) or (CYP2D6) or (CYP2E1) or (CYP2F1) or (CYP2J2) or (CYP3A4) or (CYP3A5) or (CYP4B1) or (CYP19A1) or (CYP4Z1) or (CYP4X1) or (CYP2S1) or (CYP4F11) or (CYP3A43) or (CYP4F12) | -
Long-Chain-Fatty-Acid Coenzyme A Ligase | CoA + ATP + 6,7-Dihydro-5-Oxo-Leukotriene B4 ⇌ AMP + Diphosphate + 5-Oxo-12(R)-Hydroxy-Eicosa-8E,10E,14Z-Trienoyl Coenzyme A | mitochondrion | 6.2.1.3 | (SLC27A2) or (ACSL1) or (ACSL3) or (ACSL4) or (ACSBG1) or (ACSL6) or (ACSL5) or (ACSBG2) | -
Unspecific Monooxygenase | H+ + NADPH + 6,7-Dihydro-5-Oxo-Leukotriene B4 ⇌ NADP+ + 6,7-Dihydro-Leukotriene B4 | peroxisome | 1.14.14.1 | (CYP4F8) or (CYP2U1) or (CYP1A1) or (CYP1A2) or (CYP1B1) or (CYP2A6) or (CYP2A7) or (CYP3A7) or (CYP2A13) or (CYP2B6) or (CYP2C19) or (CYP2C8) or (CYP2C9) or (CYP2C18) or (CYP2D6) or (CYP2E1) or (CYP2F1) or (CYP2J2) or (CYP3A4) or (CYP3A5) or (CYP4B1) or (CYP19A1) or (CYP4Z1) or (CYP4X1) or (CYP2S1) or (CYP4F11) or (CYP3A43) or (CYP4F12) | -
Long-Chain-Fatty-Acid Coenzyme A Ligase | CoA + ATP + 6,7-Dihydro-5-Oxo-Leukotriene B4 ⇌ AMP + Diphosphate + 5-Oxo-12(R)-Hydroxy-Eicosa-8E,10E,14Z-Trienoyl Coenzyme A | peroxisome | 6.2.1.3 | (SLC27A2) or (ACSL1) or (ACSL3) or (ACSL4) or (ACSBG1) or (ACSL6) or (ACSL5) or (ACSBG2) | -
HMR_1186 | 5-Oxo-6E-12-Epi-Leukotriene B4 ⇌ 5-Oxo-(6E,8Z,11Z,14Z)-Eicosatetraenoic Acid | cytosol | 1.14.14.1 | - | -
Carbonyl Reductase (NADPH) | H+ + NADPH + 5-Oxo-6E-12-Epi-Leukotriene B4 ⇌ NADP+ + 6E-12-Epi-Leukotriene B4 (5S,12S-Dihydroxy-6E,8E,10E,14Z-Eicosatetraenoic Acid) | cytosol | 1.1.1.184 | (DHRS4) or (CBR1) or (CBR3) | -
HMR_1197 | NADP+ + 6,7-Dihydro-12-Epi-Leukotriene B4 ⇌ H+ + NADPH + 6,7-Dihydro-5-Oxo-12-Epi-Leukotriene B | cytosol | - | - | -
HMR_1198 | NADP+ + 6,7-Dihydro-12-Epi-Leukotriene B4 ⇌ H+ + NADPH + 6,7-Dihydro-5-Oxo-12-Epi-Leukotriene B | mitochondrion | - | - | -
HMR_1199 | NADP+ + 6,7-Dihydro-12-Epi-Leukotriene B4 ⇌ H+ + NADPH + 6,7-Dihydro-5-Oxo-12-Epi-Leukotriene B | peroxisome | - | - | -
Carbonyl Reductase (NADPH) | H+ + NADPH + 10,11-Dihydro-12-Oxo-Ltb4 → NADP+ + 10,11-Dihydro-Leukotriene B4 | mitochondrion | 1.1.1.184 | (DHRS4) or (CBR1) or (CBR3) | -
Long-Chain-Fatty-Acid Coenzyme A Ligase | CoA + ATP + 10,11-Dihydro-Leukotriene B4 ⇌ AMP + Diphosphate + 10,11-Dihydro-Ltb4 Coenzyme A | mitochondrion | 6.2.1.3 | (SLC27A2) or (ACSL1) or (ACSL3) or (ACSL4) or (ACSBG1) or (ACSL6) or (ACSL5) or (ACSBG2) | -
HMR_1247 | H2O + NAD+ + CoA + FAD + W-Carboxy Leukotriene B4 → H+ + NADH + Acetyl Coenzyme A + FADH2 + 18-Carboxy Dinor Leukotriene B4 | mitochondrion | 6.2.1.3 | - | -
Carbonyl Reductase (NADPH) | NADP+ + 10,11-Dihydro-12-Epi-Leukotriene B4 ⇌ H+ + NADPH + 10,11-Dihydro-12-Oxo-Ltb4 | cytosol | 1.1.1.184 | (DHRS4) or (CBR1) or (CBR3) | -
Choloyl Coenzyme A Hydrolase | H2O + Omega-Cooh-Tetranor-Leukotriene E3 Coenzyme A → CoA + Omega-Cooh-Tetranor-Leukotriene E3 | peroxisome | 3.1.2.27, 2.3.1.65 | (ACOT8) or (BAAT) | -
Acyl Coenzyme A Oxidase | 5 H+ + Oxygen + Omega-Cooh-Tetranor-Leukotriene E3 Coenzyme A → Hydrogen Peroxide + 13E-Tetranor-16-Oxo-16 Coenzyme A-Lte4 | peroxisome | 1.3.3.6 | (ACOX1) or (ACOX3) | -
Carbonyl Reductase (NADPH) | H+ + NADPH + 10,11-Dihydro-12-Oxo-Ltb4 → NADP+ + 10,11-Dihydro-Leukotriene B4 | peroxisome | 1.1.1.184 | (DHRS4) or (CBR1) or (CBR3) | -
Long-Chain-Fatty-Acid Coenzyme A Ligase | CoA + ATP + 10,11-Dihydro-Leukotriene B4 ⇌ AMP + Diphosphate + 10,11-Dihydro-Ltb4 Coenzyme A | peroxisome | 6.2.1.3 | (SLC27A2) or (ACSL1) or (ACSL3) or (ACSL4) or (ACSBG1) or (ACSL6) or (ACSL5) or (ACSBG2) | -
HMR_1151 | H+ + NADPH + 5-Oxo-6-Trans-Leukotriene B4 ⇌ NADP+ + 6,7-Dihydro-5-Oxo-Leukotriene B4 | endoplasmic reticulum | - | (CYP4F8) or (CYP2U1) or (CYP1A1) or (CYP1A2) or (CYP1B1) or (CYP2A6) or (CYP2A7) or (CYP3A7) or (CYP2A13) or (CYP2B6) or (CYP2C8) or (CYP2C9) or (CYP2C18) or (CYP2D6) or (CYP2E1) or (CYP2F1) or (CYP2J2) or (CYP3A4) or (CYP3A5) or (CYP4B1) or (CYP19A1) or (CYP4Z1) or (CYP4X1) or (CYP2S1) or (CYP4F11) or (CYP3A43) or (CYP4F12) | -
Carbonyl Reductase (NADPH) | H+ + NADPH + 5-Oxo-6-Trans-Leukotriene B4 ⇌ NADP+ + 6-Trans-Leukotriene B4 (5S,12R-Dihydroxy-6E,8E,10E,14Z-Eicosatetraenoic Acid) | mitochondrion | 1.1.1.184 | (DHRS4) or (CBR1) or (CBR3) | -
HMR_1149 | H+ + NADPH + 5-Oxo-6-Trans-Leukotriene B4 ⇌ NADP+ + 6,7-Dihydro-5-Oxo-Leukotriene B4 | cytosol | 3.4.-.- | (CYP4F8) or (CYP2U1) or (CYP1A1) or (CYP1A2) or (CYP1B1) or (CYP2A6) or (CYP2A7) or (CYP3A7) or (CYP2A13) or (CYP2B6) or (CYP2C8) or (CYP2C9) or (CYP2C18) or (CYP2D6) or (CYP2E1) or (CYP2F1) or (CYP2J2) or (CYP3A4) or (CYP3A5) or (CYP4B1) or (CYP19A1) or (CYP4Z1) or (CYP4X1) or (CYP2S1) or (CYP4F11) or (CYP3A43) or (CYP4F12) | -

Genes: LTC4S, GGT6, GGT1, GGT3P, GGT7, GGT5, DPEP1, DPEP2, DPEP3, HPGD, DHRS4, CBR1, CBR3, CYP4F8, CYP4F22, CYP4F3, CYP4F11, CYP4F2, ADH1A, ADH1B, ADH1C, ADH4, ADH5, ADH6, ADH7, ADHFE1, CYP2U1, CYP1A1, CYP1A2, CYP1B1, CYP2A6, CYP2A7, CYP3A7, CYP2A13, CYP2B6, CYP2C8, CYP2C9, CYP2C18, CYP2D6, CYP2E1, CYP2F1, CYP2J2, CYP3A4, CYP3A5, CYP4B1, CYP19A1, CYP4Z1, CYP4X1, CYP2S1, CYP3A43, CYP4F12, CYP2C19, SLC27A2, ACSL1, ACSL3, ACSL4, ACSBG1, ACSL6, ACSL5, ACSBG2, ACOT8, BAAT, ACOX1, ACOX3